One subsystem of Bacillus_sp._bc15_proteins_newids (pranjan77/syncom_tests), a genome-scale metabolic model of Bacillus sp. bc15: 17 reactions and 1 gene.
The model file names no subsystems; reactions are grouped by the subsystem or pathway that their identifiers have in BiGG, VMH, KEGG or MetaCyc, so a group may be only a fragment of its pathway.

- Calcium [cytosol] + Sodium [periplasm] ⇌ Calcium [periplasm] + Sodium [cytosol]. Calcium / sodium antiporter (1:1), no gene assigned. Rhea 29255, 29256; MetaNetX MNXR96460.
- Coprogen unloaded (no Fe(III)) + Iron (Fe3+) → Coprogen in the extracellular space. Coprogen Fe-loading reaction (spontaneaous), spontaneous (no gene). MetaNetX MNXR96874.
- Copper [periplasm] → Copper [cytosol]. Copper transport in via permease (no H+), no gene assigned. Rhea 28703, 28704; MetaNetX MNXR96951.
- 2-3-dihydroxybenzoylserine trimer + Iron (Fe3+) → 2-3-dihydroxybenzoylserine trimer-Fe-III in the extracellular space. 23dhbsz3 Fe III sequestration, spontaneous (no gene). MetaNetX MNXR97372.
- Reduced FMN + Methanesulfonate + O2 → Formaldehyde + FMN C17H19N4O9P + H2O + H+ + Sulfite in the cytosol. FMNH2-dependent monooxygenase (methanesulfonate) (EC 1.14.14.34, 1.14.14.5), no gene assigned. Rhea 29307, 29308; KEGG R10206; MetaNetX MNXR99487.
- 2 Citrate + Iron (Fe3+) → Fe(III)dicitrate in the extracellular space. Dicitrate Fe(III) binding (spontaneous), spontaneous (no gene).
- Iron (Fe3+) + Fe(III)hydoxamate, unloaded → Fe(III)hydroxamate in the extracellular space. Fe(III) hydroxamate Fe-loading reaction (spontaneaous), spontaneous (no gene). MetaNetX MNXR99520.
- Enterochelin + Iron (Fe3+) → Fe-enterobactin in the extracellular space. Enterobactin Fe(III) binding (spontaneous), spontaneous (no gene). MetaNetX MNXR99547.
- Iron (Fe3+) + Ferroxamine minus Fe(3) → Generic ferrioxamine-Fe-III in the extracellular space. Ferroxamine Fe3-loading reaction (spontaneous), spontaneous (no gene). MetaNetX MNXR143101.
- 2 H+ [periplasm] + Magnesium [cytosol] → 2 H+ [cytosol] + Magnesium [periplasm]. Magnesium (Mg+2) transport in/out via proton antiport (periplasm), no gene assigned. MetaNetX MNXR101508.
- Manganese [periplasm] → Manganese [cytosol]. Manganese transport in via permease (no H+), no gene assigned. Rhea 28699, 28700; MetaNetX MNXR101670.
- Ammonium [periplasm] ⇌ Ammonium [cytosol]. Ammonia reversible transport (periplasm), spontaneous (no gene). Rhea 28747, 28748; MetaNetX MNXR101950.
- Nitric oxide [periplasm] ⇌ Nitric oxide [cytosol]. NO transport (diffusion), spontaneous (no gene). MetaNetX MNXR101998.
- Iron (Fe3+) + Salmochelin-S2 → Salmochelin-S2-Fe-III in the extracellular space. Salmochelin s2 Fe III sequestration, spontaneous (no gene). MetaNetX MNXR104248.
- Iron (Fe3+) + Salmochelin-S4 → Salmochelin-S4-Fe-III in the extracellular space. Salmochelin S4 Fe III binding spontaneous, spontaneous (no gene). MetaNetX MNXR104257.
- 2 Chloride [cytosol] + H+ [periplasm] → 2 Chloride [periplasm] + H+ [cytosol]. Chloride transport out via proton antiport (2:1) (periplasm), encoded by Bacillus_sp__bc15_BUA87_RS18055. Rhea 29567, 29568; MetaNetX MNXR96796.
- Chloride [periplasm] → Chloride [cytosol]. Chloride ion transport in via diffusion (periplasm), no gene assigned.

Subsystem: Inorganic Ion Transport and Metabolism